AGORA 1.03 Clostridium tyrobutyricum DSM 2637 = ATCC 25755 = JCM 11008: Folate metabolism
Organism: Clostridium tyrobutyricum DSM 2637 = ATCC 25755 = JCM 11008
29 reactions and 21 genes.

reaction | equation | compartment | EC | gene rule | PMID
ADCS: 4-amino-4-deoxychorismate synthase | chorismate + L-glutamine -> 4-amino-4-deoxychorismate + L-glutamate(1-) | cytosol | 2.6.1.85 | g.207086.CDS.1409 | -
DHFS: dihydrofolate synthase | ATP + Dihydropteroate + L-glutamate(1-) -> ADP + 7,8-Dihydrofolate + H+ + phosphate | cytosol | 6.3.2.12, 6.3.2.17 | 1121342.3.peg.1032 | -
DHFOR2: dihydrofolate reductase | 7,8-Dihydrofolate + NADP+ <-> Folate + NADPH | cytosol | - | g.207086.CDS.2902 | -
DHFR: Dihydrofolate Reductase | 7,8-Dihydrofolate + H+ + NADPH <-> NADP+ + 5,6,7,8-Tetrahydrofolate | cytosol | 1.5.1.3 | 1121342.3.peg.1788 | -
FPGS: Folylpolyglutamate Synthetase | ATP + 4 L-glutamate(1-) + 5,6,7,8-Tetrahydrofolate -> pentaglutamyl folate (THF) + ADP + 3 H2O + H+ + phosphate | cytosol | - | 1121342.3.peg.1032 | -
FPGS_tm: TetrahydrofolateL-glutamate gamma-ligase (ADP-forming) | ATP + L-glutamate(1-) + 5,6,7,8-Tetrahydrofolate -> ADP + H+ + phosphate + Tetrahydrofolyl-[Glu](2) | cytosol | 6.3.2.17 | g.207086.CDS.754 and g.207086.CDS.754 | -
FTHFL: Formate-Tetrahydrofolate Ligase | ATP + Formate + 5,6,7,8-Tetrahydrofolate -> 10-Formyltetrahydrofolate + ADP + phosphate | cytosol | - | g.207086.CDS.759 | -
FPGS7: Folylpolyglutamate Synthetase (10Fthf) | 10-Formyltetrahydrofolate + ATP + 4 L-glutamate(1-) -> 10-formyltetrahydrofolate-[Glu](5) + ADP + 3 H2O + H+ + phosphate | cytosol | - | g.207086.CDS.754 and g.207086.CDS.754 | -
MTHFC: Methenyltetrahydrofolate Cyclohydrolase | H2O + 5,10-Methenyltetrahydrofolate <-> 10-Formyltetrahydrofolate + H+ | cytosol | 1.5.1.15, 3.5.4.9 | g.207086.CDS.759 or (g.207086.CDS.454 and g.207086.CDS.454) | -
GLUFORT: Glutamate formiminotransferase (EC 2.1.2.5) @ Glutamate formyltransferase | 5-Formiminotetrahydrofolate + L-glutamate(1-) <-> N-Formimidoyl-L-glutamate + H+ + 5,6,7,8-Tetrahydrofolate | cytosol | - | g.207086.CDS.315 | -
GLYCL: Glycine Cleavage System | Glycine + NAD+ + 5,6,7,8-Tetrahydrofolate -> CO2 + 5,10-Methylenetetrahydrofolate + NADH + Ammonium | cytosol | 1.4.4.2, 1.8.1.4, 2.1.2.10 | g.207086.CDS.789 | -
METFR: methylenetetrahydrofolate reductase NADPH2 | 5-Methyltetrahydrofolate + NADP+ <-> 2 H+ + 5,10-Methylenetetrahydrofolate + NADPH | cytosol | - | g.207086.CDS.604 | -
MTHFD: Methylenetetrahydrofolate Dehydrogenase (NADP) | 5,10-Methylenetetrahydrofolate + NADP+ <-> 5,10-Methenyltetrahydrofolate + NADPH | cytosol | 1.5.1.5 | g.207086.CDS.454 and g.207086.CDS.454 | -
FOMETR: aminomethyltransferase | 5-formyltetrahydrofolate(2-) + H+ <-> H2O + 5,10-Methenyltetrahydrofolate | cytosol | - | g.207086.CDS.789 | -
FORTHFC: Formiminotetrahydrofolate Cyclodeaminase (Ec 4.3.1.4) | 5-Formiminotetrahydrofolate + 2 H+ <-> 5,10-Methenyltetrahydrofolate + Ammonium | cytosol | - | g.207086.CDS.582 | -
r0792: 5-Methyltetrahydrofolate:NAD+ Oxidoreductase / Ec:1.5.1.20 | 5-Methyltetrahydrofolate + NAD+ <-> 2 H+ + 5,10-Methylenetetrahydrofolate + NADH | cytosol | - | g.207086.CDS.604 | -
AKP1: alkaline phosphatase (Dihydroneopterin) | 7,8-dihydroneopterin 3-triphosphate(4-) + 3 H2O -> Dihydroneopterin + 2 H+ + 3 phosphate | cytosol | 3.1.3.1 | g.207086.CDS.938 or g.207086.CDS.2087 | -
DHNPA: dihydroneopterin aldolase | Dihydroneopterin -> 2-Amino-4-hydroxy-6-hydroxymethyl-7,8-dihydropteridine + glycolaldehyde | cytosol | - | g.207086.CDS.2668 | -
DHPS: dihydropteroate synthase | 2-Amino-4-hydroxy-6-hydroxymethyl-7,8-dihydropteridine + 4-Aminobenzoate -> Dihydropteroate + H2O | cytosol | - | g.207086.CDS.2443 | -
HPPK: 2-amino-4-hydroxy-6-hydroxymethyldihydropteridine diphosphokinase | 2-Amino-4-hydroxy-6-hydroxymethyl-7,8-dihydropteridine + ATP -> 2-Amino-4-hydroxy-6-hydroxymethyl-7,8-dihydropteridine diphosphate + AMP + H+ | cytosol | - | g.207086.CDS.2668 | -
FOLD3: dihydropteroate synthase | 2-Amino-4-hydroxy-6-hydroxymethyl-7,8-dihydropteridine diphosphate + 4-Aminobenzoate -> Dihydropteroate + Diphosphate | cytosol | 2.5.1.15 | g.207086.CDS.2443 | -
DHNPA2: dihydroneopterin aldolase | Dihydroneopterin -> 6-hydroxymethyl dihydropterin + glycolaldehyde | cytosol | - | 1121342.3.peg.2250 | -
HPPK2: 6-hydroxymethyl-dihydropterin pyrophosphokinase | 6-hydroxymethyl dihydropterin + ATP -> 6-hydroxymethyl-dihydropterin pyrophosphate + AMP + H+ | cytosol | 2.7.6.3 | 1121342.3.peg.2250 | -
DHPS2: dihydropteroate synthase | 4-Aminobenzoate + 6-hydroxymethyl-dihydropterin pyrophosphate -> Dihydropteroate + Diphosphate | cytosol | 2.5.1.15 | 1121342.3.peg.2251 | -
FTHFCL: 5-Formethyltetrahydrofolate Cyclo-Ligase | 5-formyltetrahydrofolate(2-) + ATP -> ADP + 5,10-Methenyltetrahydrofolate + phosphate | cytosol | 6.3.3.2 | g.207086.CDS.2182 | -
r0120: GTP 7, 8-8, 9-Dihydrolase | GTP + H2O -> Formamidopyrimidine nucleoside triphosphate | cytosol | 3.5.4.16 | g.207086.CDS.2509 or (g.207086.CDS.1173 or g.207086.CDS.1373) | -
r0775: Formamidopyrimidine Nucleoside Triphosphate 7, 8-8, 9-Dihydrolase | Formamidopyrimidine nucleoside triphosphate + H2O -> 2,5-Diaminopyrimidine nucleoside triphosphate + Formate + H+ | cytosol | 3.5.4.16 | g.207086.CDS.2509 or (g.207086.CDS.1173 or g.207086.CDS.1373) | -
r0777: GTP 7, 8-8, 9-Dihydrolase | 2,5-Diaminopyrimidine nucleoside triphosphate -> 2,5-Diamino-6-(5-triphosphoryl-3,4-trihydroxy-2-oxopentyl)- amino-4-oxopyrimidine | cytosol | 3.5.4.16 | g.207086.CDS.2509 or (g.207086.CDS.1373 or g.207086.CDS.1173) | -
r0708: 2-Amino-4-Hydroxy-6- (Erythro-1, 2, 3-Trihydroxypropyl) Dihydropteridine Triphosphate 7, 8-8, 9-Dihydrolase | 7,8-dihydroneopterin 3-triphosphate(4-) + H2O -> 2,5-Diamino-6-(5-triphosphoryl-3,4-trihydroxy-2-oxopentyl)- amino-4-oxopyrimidine | cytosol | 3.5.4.16 | g.207086.CDS.2509 or (g.207086.CDS.1173 or g.207086.CDS.1373) | -

Genes: g.207086.CDS.1409, g.207086.CDS.938, g.207086.CDS.2087, g.207086.CDS.2902, 1121342.3.peg.1788, 1121342.3.peg.1032, g.207086.CDS.2668, 1121342.3.peg.2250, g.207086.CDS.2443, 1121342.3.peg.2251, g.207086.CDS.789, g.207086.CDS.582, g.207086.CDS.754, g.207086.CDS.2182, g.207086.CDS.759, g.207086.CDS.315, g.207086.CDS.604, g.207086.CDS.454, g.207086.CDS.2509, g.207086.CDS.1173, g.207086.CDS.1373